AGORA2 Streptococcus oralis SK100, a genome-scale metabolic model of Streptococcus oralis SK100: subsystems with one or two reactions

- 2-Hydroxymuconate <-> 4-Oxalocrotonate in the cytosol. 4-oxalocrotonate tautomerase (EC 5.3.2.6), encoded by HMPREF1114_RS05640.
- 2-Carboxy-2,5-dihydro-5-oxofuran-2-acetate + H+ -> 5-Oxo-4,5-dihydrofuran-2-acetate + CO2 in the cytosol. 4-carboxymuconolactone decarboxylase (EC 4.1.1.44), encoded by WP_000076532.1.
Subsystem: Benzoate degradation

- 3-hydroxypropanoyl-CoA(4-) <-> H2O + acryloyl-CoA(4-) in the cytosol. 3-Hydroxypropionyl-CoA hydro-lyase, encoded by WP_001015587.1.
Subsystem: Carbon fixation pathways in prokaryotes

- Acetyl-CoA + cortisol <-> CoA + Hydrocortisone acetate in the cytosol. Acetyl-CoA:cortisol O-acetyltransferase, encoded by WP_000539968.1.
- 20-hydroxycholesterol + H+ + NADPH + O2 -> 17Alpha,20Alpha-Dihydroxycholesterol + H2O + NADP+ in the cytosol. 20Alpha-Hydroxycholesterol, Hydrogen-Donor:Oxygen Oxidoreductase (17-Alpha-Hydroxylating) (EC 1.14.99.9), encoded by WP_029749035.1.
Subsystem: Steroid metabolism

- Holocarboxylase (biotin covalent bound to Lys residue of apoC) + ATP + Bicarbonate -> ADP + Carboxybiotin-carboxyl-carrier protein + H+ + phosphate in the cytosol. biotin-carboxyl-carrier-protein:carbon-dioxide ligase (ADP-forming), encoded by (unknown gene and HMPREF1114_RS09470 and HMPREF1114_RS09460 and HMPREF1114_RS07130) or WP_000099059.1.
Subsystem: Biotin metabolism

- Biuret + H2O <-> Allophanate + Ammonium in the cytosol. biuret amidohydrolase, encoded by WP_001272959.1 or HMPREF1114_RS06515 or HMPREF1114_RS08880 or WP_000415397.1.
- Biuret + H2O + H+ <-> CO2 + Ammonium + Urea in the cytosol. Biuret amidohydrolase, encoded by WP_000415397.1 or HMPREF1114_RS08880 or HMPREF1114_RS06515 or WP_001272959.1.
Subsystem: Atrazine degradation

- (3S)-Citryl-CoA <-> Acetyl-CoA + H+ + Oxaloacetate in the cytosol. (3S)-citryl-CoA oxaloacetate-lyase (acetyl-CoA-forming), encoded by HMPREF1114_RS03530.
- 2-Oxobutanoate + CO2 <-> H+ + Methyloxaloacetate in the cytosol. methyloxaloacetate carboxy-lyase (2-oxobutanoate-forming), encoded by HMPREF1114_RS09315 or WP_000375367.1.
Subsystem: C5-branched dibasic acid metabolism

- 4-Methylmuconolactone <-> 3-Methylmuconolactone in the cytosol. 4-Carboxymethyl-4-methylbut-2-en-1,4-olide methylmutase, encoded by WP_002880568.1.
Subsystem: Toluene degradation

- Coproporphyrinogen III + 2 H+ + O2 -> 2 CO2 + 2 H2O + Protoporphyrinogen IX in the cytosol. Coproporphyrinogen Oxidase (O2 Required) (EC 1.3.3.3), encoded by HMPREF1114_RS11645.
- Fe2+ + Protoporphyrin -> 2 H+ + Protoheme in the cytosol. Ferrochelatase, Cytosol, encoded by HMPREF1114_RS05680.
Subsystem: Heme synthesis

- ATP + L-glutamate + tRNA (Glu) -> AMP + L-Glutamyl-tRNA(Glu) + Diphosphate in the cytosol. Glutamyl-tRNA synthetase (EC 6.1.1.17), encoded by HMPREF1114_RS04100.
Subsystem: tRNA Charging

- H2O + NAD+ + trans-Citral <-> Geranic acid + 2 H+ + NADH in the cytosol. geranial:NAD+ oxidoreductase, encoded by HMPREF1114_RS05655 or WP_000542482.1.
- 3-Hydroxy-3-(4-methylpent-3-en-1-yl)glutaryl-CoA <-> 7-Methyl-3-oxo-6-octenoyl-CoA + Acetate in the cytosol. 3-hydroxy-3-(4-methylpent-3-en-1-yl)glutaryl-CoA acetate-lyase, encoded by HMPREF1114_RS08005 or WP_001281476.1.
Subsystem: Geraniol degradation

- GTP + H2O -> 7,8-dihydroneopterin 3-triphosphate(4-) + Formate + H+ in the cytosol. GTP Cyclohydrolase I (EC 3.5.4.16), encoded by 1095740.3.811_1.peg.
- 7,8-dihydroneopterin 3-triphosphate(4-) -> 6-pyruvoyl-5,6,7,8-tetrahydropterin + triphosphate(5-) in the cytosol. 6-Pyruvoyltetrahydropterin Synthase (EC 4.2.3.12), encoded by WP_000464575.1.
Subsystem: Tetrahydrobiopterin metabolism

- gibberellin A1(1-) + H2O -> GA2 + D-Galactose in the cytosol. Beta-Galactosidase (EC 3.2.1.23), encoded by HMPREF1114_RS04470 or WP_000196628.1 or HMPREF1114_RS03475 or WP_000410711.1.
Subsystem: Glycosphingolipid metabolism

- 5(S)-HPETE(1-) + 2 Reduced glutathione -> 5(S)-HETE + Oxidized glutathione + H2O in the cytosol. Glutathione Peroxidase (EC 1.11.1.9), encoded by WP_000200909.1.
Subsystem: Arachidonic acid metabolism

- H2O + Isochorismate -> 2,3-Dihydro-2,3-dihydroxybenzoate + Pyruvate in the cytosol. isochorismatase (EC 3.3.2.1), encoded by WP_000483067.1 or HMPREF1114_RS10340 or WP_001029654.1.
Subsystem: Biosynthesis of siderophore group nonribosomal peptides

- L-cysteate(1-) + H+ -> CO2 + Taurine in the cytosol. 3-Sulfoalanine Carboxy-Lyase (EC 4.1.1.15, 4.1.1.29), encoded by WP_025171510.1 or HMPREF1114_RS05505.
- H2O + Hypotaurine + NAD+ <-> H+ + NADH + Taurine in the cytosol. Hypotaurine:NAD+ Oxidoreductase, encoded by WP_001209551.1.
Subsystem: Taurine and hypotaurine metabolism

- Protein serine <-> [Protein]-D-serine in the cytosol. [Protein]-L-serine epimerase, encoded by WP_000370387.1 or HMPREF1114_RS03930.
- ATP + Protein histidine -> ADP + H+ + Protein N-pros-phosphohistidine in the cytosol. ATP:protein-L-histidine N(pi)-phosphotransferase, encoded by WP_000167800.1 or HMPREF1114_RS02695.
Subsystem: Histone phosphorylation

- cis-2-Methyl-5-isopropylhexa-2,5-dienal + H2O + NAD+ <-> cis-2-Methyl-5-isopropylhexa-2,5-dienoic acid + 2 H+ + NADH in the cytosol. cis-2-Methyl-5-isopropylhexa-2,5-dienal dehydrogenase, encoded by HMPREF1114_RS05655 or WP_000542482.1.
- H2O + NAD+ + trans-2-Methyl-5-isopropylhexa-2,5-dienal <-> 2 H+ + NADH + trans-2-Methyl-5-isopropylhexa-2,5-dienoic acid in the cytosol. trans-2-Methyl-5-isopropylhexa-2,5-dienal dehydrogenase, encoded by HMPREF1114_RS05655 or WP_000542482.1.
Subsystem: Limonene and pinene degradation

- H2O + N-Methyl-2-oxoglutaramate <-> 2-Oxoglutarate + methylammonium in the cytosol. N-Methyl-2-oxoglutaramate methylamidohydrolase, encoded by WP_000726989.1.
Subsystem: Primary amine metabolism

- H+ + Oxaloacetate -> CO2 + Pyruvate in the cytosol. Oxaloacetate Decarboxylase (EC 1.1.1.38, 1.1.1.40, 4.1.1.-, 4.1.1.3), encoded by HMPREF1114_RS09315 or WP_000375367.1.
- ATP + D-glycerate -> 3-Phospho-D-glycerate + ADP + H+ in the cytosol. ATP:(R)-Glycerate 3-Phosphotransferase Ec:2.7.1.31, encoded by HMPREF1114_RS05270 or WP_000706405.1 or HMPREF1114_RS03135.
Subsystem: Unassigned

- (Z)-Phenylacetaldehyde oxime <-> Benzyl cyanide + H2O in the cytosol. (Z)-phenylacetaldehyde-oxime hydro-lyase, encoded by HMPREF1114_RS07950 or WP_000648067.1.
Subsystem: Cyanoamino acid metabolism

- H2O + Diphosphate -> H+ + 2 phosphate in the cytosol. Inorganic Diphosphatase (EC 3.6.1.1), encoded by WP_000036036.1 or HMPREF1114_RS10755.
Subsystem: Oxidative phosphorylation

- ATP + Lipoate <-> lipoyl-AMP(1-) + Diphosphate in the cytosol. RE1944 (EC 2.3.1.65), encoded by HMPREF1114_RS05365.
Subsystem: Lipoate metabolism

- H2O + Se-Adenosylselenohomocysteine -> Adenosine + Selenohomocysteine in the cytosol. Se-Adenosylselenohomocysteine Hydrolase (EC 3.3.1.1), encoded by HMPREF1114_RS10340 or WP_001029654.1 or WP_000483067.1.
Subsystem: Selenoamino acid metabolism

- 2 H+ + 2 superoxide -> Hydrogen peroxide + O2 in the cytosol. Superoxide Dismutase (EC 1.15.1.1), encoded by HMPREF1114_RS11315 or WP_000974728.1.
- Hydrogen peroxide + Reduced thioredoxin -> 2 H2O + Oxidized thioredoxin in the cytosol. hydrogen peroxide reductase (thioredoxin) (EC 1.11.1.7), encoded by HMPREF1114_RS07845 or WP_000755585.1.
Subsystem: ROS detoxification

- ATP + Dephospho-CoA + H+ <-> Adenine + 2-(5-triphosphoribosyl)-3-dephospho-CoA in the cytosol. triphosphoribosyl-dephospho-CoA synthase, encoded by WP_000515974.1 or WP_001167197.1 or WP_000103846.1 or HMPREF1114_RS03330 or HMPREF1114_RS10490.
- H2O + Peptide-L-methionine + Oxidized thioredoxin <-> Peptide-L-methionine (R)-S-oxide + Reduced thioredoxin in the cytosol. Peptide-methionine thioredoxin-disulfide S-oxidoreductase, encoded by HMPREF1114_RS11385 or WP_001290350.1 or HMPREF1114_RS02945 or WP_000998591.1.
Subsystem: Others

- N-[(R)-pantothenoyl]-L-cysteinate + ATP <-> N-((R)-4-Phosphopantothenoyl)-L-cysteine + ADP + H+ in the cytosol. ATP:Pantothenate 4-Phosphotransferase (EC 2.7.1.33), encoded by HMPREF1114_RS08650.
Subsystem: CoA catabolism

- NAD+ + 5beta-cholestane-3alpha,7alpha,26-triol <-> H+ + NADH + 3alpha,7alpha-dihydroxy-5beta-cholestan-26-al in the cytosol. Alcohol Dehydrogenase Bile Acid Biosynthesis, encoded by HMPREF1114_RS08395 or HMPREF1114_RS02815 or HMPREF1114_RS03470.
Subsystem: Bile acid synthesis